# Fatty acid metabolism - Sphingobium sp. JS3065
KEGG pathway spjs01212
Organism: Sphingobium sp. JS3065 (Prokaryotes > Bacteria > Alphaproteobacteria > Sphingobium)
Projected from a reference pathway through KEGG orthologs, so not all of it need apply to this organism.
Only part of this genome's gene assignments is listed here.
Class: Pathway map

Fatty acid biosynthesis, elongation (module M00083, complete in this genome)
Step 1: Acetyl-[acyl-carrier protein] + Malonyl-[acyl-carrier protein] => Acetoacetyl-[acp]. Acetyl-[acyl-carrier protein] + Malonyl-[acyl-carrier protein] <=> Acetoacetyl-[acp] + CO2 + Acyl-carrier protein (R04355, EC 2.3.1.179). Catalysed by 3-oxoacyl-[acyl-carrier-protein] synthase II: fabF (NUH86_01110).
Step 2: Acetoacetyl-[acp] => (3R)-3-Hydroxybutanoyl-[acyl-carrier protein]. (3R)-3-Hydroxybutanoyl-[acyl-carrier protein] + NADP+ <=> Acetoacetyl-[acp] + NADPH + H+ (R04533, EC 1.1.1.100). Catalysed by 3-oxoacyl-[acyl-carrier protein] reductase: fabG (NUH86_01100).
Step 3: (3R)-3-Hydroxybutanoyl-[acyl-carrier protein] => But-2-enoyl-[acyl-carrier protein]. (3R)-3-Hydroxybutanoyl-[acyl-carrier protein] <=> But-2-enoyl-[acyl-carrier protein] + H2O (R04428, EC 4.2.1.59). Catalysed by 3-hydroxyacyl-[acyl-carrier-protein] dehydratase: fabZ (NUH86_09260).
Step 4: But-2-enoyl-[acyl-carrier protein] => Butyryl-[acp]. Butyryl-[acp] + NAD+ <=> But-2-enoyl-[acyl-carrier protein] + NADH + H+ (R04429, EC 1.3.1.9). Catalysed by enoyl-[acyl-carrier protein] reductase I: fabI (NUH86_13025). Alternatively: Butyryl-[acp] + NADP+ <=> But-2-enoyl-[acyl-carrier protein] + NADPH + H+ (R04430, EC 1.3.1.10). Catalysed by enoyl-[acyl-carrier protein] reductase I: fabI.
Step 5: Butyryl-[acp] + Malonyl-[acyl-carrier protein] => 3-Oxohexanoyl-[acp]. Butyryl-[acp] + Malonyl-[acyl-carrier protein] <=> 3-Oxohexanoyl-[acp] + CO2 + Acyl-carrier protein (R04952, EC 2.3.1.179). Catalysed by 3-oxoacyl-[acyl-carrier-protein] synthase II: fabF.
Step 6: 3-Oxohexanoyl-[acp] => (3R)-3-Hydroxyhexanoyl-[acyl-carrier protein]. (3R)-3-Hydroxyhexanoyl-[acyl-carrier protein] + NADP+ <=> 3-Oxohexanoyl-[acp] + NADPH + H+ (R04953, EC 1.1.1.100). Catalysed by 3-oxoacyl-[acyl-carrier protein] reductase: fabG.
Step 7: (3R)-3-Hydroxyhexanoyl-[acyl-carrier protein] => trans-Hex-2-enoyl-[acp]. (3R)-3-Hydroxyhexanoyl-[acyl-carrier protein] <=> trans-Hex-2-enoyl-[acp] + H2O (R04954, EC 4.2.1.59). Catalysed by 3-hydroxyacyl-[acyl-carrier-protein] dehydratase: fabZ.
Step 8: trans-Hex-2-enoyl-[acp] => Hexanoyl-[acp]. Hexanoyl-[acp] + NAD+ <=> trans-Hex-2-enoyl-[acp] + NADH + H+ (R04955, EC 1.3.1.9). Catalysed by enoyl-[acyl-carrier protein] reductase I: fabI. Alternatively: Hexanoyl-[acp] + NADP+ <=> trans-Hex-2-enoyl-[acp] + NADPH + H+ (R04956, EC 1.3.1.10). Catalysed by enoyl-[acyl-carrier protein] reductase I: fabI.
Step 9: Hexanoyl-[acp] + Malonyl-[acyl-carrier protein] => 3-Oxooctanoyl-[acp]. Hexanoyl-[acp] + Malonyl-[acyl-carrier protein] <=> 3-Oxooctanoyl-[acp] + CO2 + Acyl-carrier protein (R04957, EC 2.3.1.179). Catalysed by 3-oxoacyl-[acyl-carrier-protein] synthase II: fabF.
Step 10: 3-Oxooctanoyl-[acp] => (3R)-3-Hydroxyoctanoyl-[acyl-carrier protein]. (3R)-3-Hydroxyoctanoyl-[acyl-carrier protein] + NADP+ <=> 3-Oxooctanoyl-[acp] + NADPH + H+ (R04536, EC 1.1.1.100). Catalysed by 3-oxoacyl-[acyl-carrier protein] reductase: fabG.
Step 11: (3R)-3-Hydroxyoctanoyl-[acyl-carrier protein] => trans-Oct-2-enoyl-[acp]. (3R)-3-Hydroxyoctanoyl-[acyl-carrier protein] <=> trans-Oct-2-enoyl-[acp] + H2O (R04537, EC 4.2.1.59). Catalysed by 3-hydroxyacyl-[acyl-carrier-protein] dehydratase: fabZ.
Step 12: trans-Oct-2-enoyl-[acp] => Octanoyl-[acp]. Octanoyl-[acp] + NAD+ <=> trans-Oct-2-enoyl-[acp] + NADH + H+ (R04958, EC 1.3.1.9). Catalysed by enoyl-[acyl-carrier protein] reductase I: fabI. Alternatively: Octanoyl-[acp] + NADP+ <=> trans-Oct-2-enoyl-[acp] + NADPH + H+ (R04959, EC 1.3.1.10). Catalysed by enoyl-[acyl-carrier protein] reductase I: fabI.
Step 13: Octanoyl-[acp] + Malonyl-[acyl-carrier protein] => 3-Oxodecanoyl-[acp]. Octanoyl-[acp] + Malonyl-[acyl-carrier protein] <=> 3-Oxodecanoyl-[acp] + CO2 + Acyl-carrier protein (R04960, EC 2.3.1.179). Catalysed by 3-oxoacyl-[acyl-carrier-protein] synthase II: fabF.
Step 14: 3-Oxodecanoyl-[acp] => (3R)-3-Hydroxydecanoyl-[acyl-carrier protein]. (3R)-3-Hydroxydecanoyl-[acyl-carrier protein] + NADP+ <=> 3-Oxodecanoyl-[acp] + NADPH (R04534, EC 1.1.1.100). Catalysed by 3-oxoacyl-[acyl-carrier protein] reductase: fabG.
Step 15: (3R)-3-Hydroxydecanoyl-[acyl-carrier protein] => trans-Dec-2-enoyl-[acp]. (3R)-3-Hydroxydecanoyl-[acyl-carrier protein] <=> trans-Dec-2-enoyl-[acp] + H2O (R04535, EC 4.2.1.59). Catalysed by 3-hydroxyacyl-[acyl-carrier-protein] dehydratase: fabZ.
Step 16: trans-Dec-2-enoyl-[acp] => Decanoyl-[acp]. Decanoyl-[acp] + NAD+ <=> trans-Dec-2-enoyl-[acp] + NADH + H+ (R04961, EC 1.3.1.9). Catalysed by enoyl-[acyl-carrier protein] reductase I: fabI. Alternatively: Decanoyl-[acp] + NADP+ <=> trans-Dec-2-enoyl-[acp] + NADPH + H+ (R04962, EC 1.3.1.10). Catalysed by enoyl-[acyl-carrier protein] reductase I: fabI.
Step 17: Decanoyl-[acp] + Malonyl-[acyl-carrier protein] => 3-Oxododecanoyl-[acp]. Decanoyl-[acp] + Malonyl-[acyl-carrier protein] <=> 3-Oxododecanoyl-[acp] + CO2 + Acyl-carrier protein (R04963, EC 2.3.1.179). Catalysed by 3-oxoacyl-[acyl-carrier-protein] synthase II: fabF.
Step 18: 3-Oxododecanoyl-[acp] => (3R)-3-Hydroxydodecanoyl-[acyl-carrier protein]. (3R)-3-Hydroxydodecanoyl-[acyl-carrier protein] + NADP+ <=> 3-Oxododecanoyl-[acp] + NADPH + H+ (R04964, EC 1.1.1.100). Catalysed by 3-oxoacyl-[acyl-carrier protein] reductase: fabG.
Step 19: (3R)-3-Hydroxydodecanoyl-[acyl-carrier protein] => trans-Dodec-2-enoyl-[acp]. (3R)-3-Hydroxydodecanoyl-[acyl-carrier protein] <=> trans-Dodec-2-enoyl-[acp] + H2O (R04965, EC 4.2.1.59). Catalysed by 3-hydroxyacyl-[acyl-carrier-protein] dehydratase: fabZ.
Step 20: trans-Dodec-2-enoyl-[acp] => Dodecanoyl-[acyl-carrier protein]. Dodecanoyl-[acyl-carrier protein] + NAD+ <=> trans-Dodec-2-enoyl-[acp] + NADH + H+ (R04724, EC 1.3.1.9). Catalysed by enoyl-[acyl-carrier protein] reductase I: fabI. Alternatively: Dodecanoyl-[acyl-carrier protein] + NADP+ <=> trans-Dodec-2-enoyl-[acp] + NADPH + H+ (R04725, EC 1.3.1.10). Catalysed by enoyl-[acyl-carrier protein] reductase I: fabI.
Step 21: Dodecanoyl-[acyl-carrier protein] + Malonyl-[acyl-carrier protein] => 3-Oxotetradecanoyl-[acp]. Dodecanoyl-[acyl-carrier protein] + Malonyl-[acyl-carrier protein] <=> 3-Oxotetradecanoyl-[acp] + CO2 + Acyl-carrier protein (R04726, EC 2.3.1.179). Catalysed by 3-oxoacyl-[acyl-carrier-protein] synthase II: fabF.
Step 22: 3-Oxotetradecanoyl-[acp] => (3R)-3-Hydroxytetradecanoyl-[acyl-carrier protein]. (3R)-3-Hydroxytetradecanoyl-[acyl-carrier protein] + NADP+ <=> 3-Oxotetradecanoyl-[acp] + NADPH + H+ (R04566, EC 1.1.1.100). Catalysed by 3-oxoacyl-[acyl-carrier protein] reductase: fabG.
Step 23: (3R)-3-Hydroxytetradecanoyl-[acyl-carrier protein] => trans-Tetradec-2-enoyl-[acp]. (3R)-3-Hydroxytetradecanoyl-[acyl-carrier protein] <=> trans-Tetradec-2-enoyl-[acp] + H2O (R04568, EC 4.2.1.59). Catalysed by 3-hydroxyacyl-[acyl-carrier-protein] dehydratase: fabZ.
Step 24: trans-Tetradec-2-enoyl-[acp] => Tetradecanoyl-[acp]. Tetradecanoyl-[acp] + NAD+ <=> trans-Tetradec-2-enoyl-[acp] + NADH + H+ (R04966, EC 1.3.1.9). Catalysed by enoyl-[acyl-carrier protein] reductase I: fabI. Alternatively: Tetradecanoyl-[acp] + NADP+ <=> trans-Tetradec-2-enoyl-[acp] + NADPH + H+ (R04967, EC 1.3.1.10). Catalysed by enoyl-[acyl-carrier protein] reductase I: fabI.
Step 25: Tetradecanoyl-[acp] + Malonyl-[acyl-carrier protein] => 3-Oxohexadecanoyl-[acp]. Tetradecanoyl-[acp] + Malonyl-[acyl-carrier protein] <=> 3-Oxohexadecanoyl-[acp] + CO2 + Acyl-carrier protein (R04968, EC 2.3.1.179). Catalysed by 3-oxoacyl-[acyl-carrier-protein] synthase II: fabF.
Step 26: 3-Oxohexadecanoyl-[acp] => (3R)-3-Hydroxypalmitoyl-[acyl-carrier protein]. (3R)-3-Hydroxypalmitoyl-[acyl-carrier protein] + NADP+ <=> 3-Oxohexadecanoyl-[acp] + NADPH + H+ (R04543, EC 1.1.1.100). Catalysed by 3-oxoacyl-[acyl-carrier protein] reductase: fabG.
Step 27: (3R)-3-Hydroxypalmitoyl-[acyl-carrier protein] => trans-Hexadec-2-enoyl-[acp]. (3R)-3-Hydroxypalmitoyl-[acyl-carrier protein] <=> trans-Hexadec-2-enoyl-[acp] + H2O (R04544, EC 4.2.1.59). Catalysed by 3-hydroxyacyl-[acyl-carrier-protein] dehydratase: fabZ.
Step 28: trans-Hexadec-2-enoyl-[acp] => Hexadecanoyl-[acp]. Hexadecanoyl-[acp] + NAD+ <=> trans-Hexadec-2-enoyl-[acp] + NADH + H+ (R04969, EC 1.3.1.9). Catalysed by enoyl-[acyl-carrier protein] reductase I: fabI. Alternatively: Hexadecanoyl-[acp] + NADP+ <=> trans-Hexadec-2-enoyl-[acp] + NADPH + H+ (R04970, EC 1.3.1.10). Catalysed by enoyl-[acyl-carrier protein] reductase I: fabI.

beta-Oxidation (module M00087, complete in this genome)
Step 1: Palmitoyl-CoA => trans-Hexadec-2-enoyl-CoA. Palmitoyl-CoA + FAD <=> trans-Hexadec-2-enoyl-CoA + FADH2 (R01279, EC 1.3.8.7). Catalysed by acyl-CoA dehydrogenase: NUH86_20155.
Step 2: trans-Hexadec-2-enoyl-CoA <=> (S)-3-Hydroxyhexadecanoyl-CoA. (S)-3-Hydroxyhexadecanoyl-CoA <=> trans-Hexadec-2-enoyl-CoA + H2O (R04738, EC 4.2.1.17). Catalysed by enoyl-CoA hydratase: NUH86_07395.
Step 3: (S)-3-Hydroxyhexadecanoyl-CoA <=> 3-Oxopalmitoyl-CoA. (S)-3-Hydroxyhexadecanoyl-CoA + NAD+ <=> 3-Oxopalmitoyl-CoA + NADH + H+ (R04737, EC 1.1.1.35). Catalysed by 3-hydroxyacyl-CoA dehydrogenase: NUH86_06385, NUH86_17620, NUH86_24165.
Step 4: 3-Oxopalmitoyl-CoA <=> Tetradecanoyl-CoA + Acetyl-CoA. Reaction R03991.
Step 5: Tetradecanoyl-CoA => trans-Tetradec-2-enoyl-CoA. Tetradecanoyl-CoA + FAD <=> trans-Tetradec-2-enoyl-CoA + FADH2 (R03990, EC 1.3.8.7). Catalysed by acyl-CoA dehydrogenase: NUH86_20155.
Step 6: trans-Tetradec-2-enoyl-CoA <=> (S)-3-Hydroxytetradecanoyl-CoA. (S)-3-Hydroxytetradecanoyl-CoA <=> trans-Tetradec-2-enoyl-CoA + H2O (R04740, EC 4.2.1.17). Catalysed by enoyl-CoA hydratase: NUH86_07395.
Step 7: (S)-3-Hydroxytetradecanoyl-CoA <=> 3-Oxotetradecanoyl-CoA. (S)-3-Hydroxytetradecanoyl-CoA + NAD+ <=> 3-Oxotetradecanoyl-CoA + NADH (R04739, EC 1.1.1.35). Catalysed by 3-hydroxyacyl-CoA dehydrogenase: NUH86_06385, NUH86_17620, NUH86_24165.
Step 8: 3-Oxotetradecanoyl-CoA <=> Lauroyl-CoA + Acetyl-CoA. Reaction R03858.
Step 9: Lauroyl-CoA => 2-trans-Dodecenoyl-CoA. Lauroyl-CoA + FAD <=> 2-trans-Dodecenoyl-CoA + FADH2 (R03857, EC 1.3.8.7). Catalysed by acyl-CoA dehydrogenase: NUH86_20155.
Step 10: 2-trans-Dodecenoyl-CoA <=> (S)-3-Hydroxydodecanoyl-CoA. (S)-3-Hydroxydodecanoyl-CoA <=> 2-trans-Dodecenoyl-CoA + H2O (R04170, EC 4.2.1.17). Catalysed by enoyl-CoA hydratase: NUH86_07395.
Step 11: (S)-3-Hydroxydodecanoyl-CoA <=> 3-Oxododecanoyl-CoA. (S)-3-Hydroxydodecanoyl-CoA + NAD+ <=> 3-Oxododecanoyl-CoA + NADH + H+ (R04741, EC 1.1.1.35). Catalysed by 3-hydroxyacyl-CoA dehydrogenase: NUH86_06385, NUH86_17620, NUH86_24165.
Step 12: 3-Oxododecanoyl-CoA <=> Decanoyl-CoA + Acetyl-CoA. Reaction R04742.
Step 13: Decanoyl-CoA => trans-Dec-2-enoyl-CoA. Decanoyl-CoA + FAD <=> trans-Dec-2-enoyl-CoA + FADH2 (R04754, EC 1.3.8.7). Catalysed by acyl-CoA dehydrogenase: NUH86_20155.
Step 14: trans-Dec-2-enoyl-CoA <=> (S)-Hydroxydecanoyl-CoA. (S)-Hydroxydecanoyl-CoA <=> trans-Dec-2-enoyl-CoA + H2O (R04744, EC 4.2.1.17). Catalysed by enoyl-CoA hydratase: NUH86_07395.
Step 15: (S)-Hydroxydecanoyl-CoA <=> 3-Oxodecanoyl-CoA. (S)-Hydroxydecanoyl-CoA + NAD+ <=> 3-Oxodecanoyl-CoA + NADH + H+ (R04743, EC 1.1.1.35). Catalysed by 3-hydroxyacyl-CoA dehydrogenase: NUH86_06385, NUH86_17620, NUH86_24165.
Step 16: 3-Oxodecanoyl-CoA <=> Octanoyl-CoA + Acetyl-CoA. Reaction R03778.
Step 17: Octanoyl-CoA => trans-Oct-2-enoyl-CoA. Octanoyl-CoA + FAD <=> trans-Oct-2-enoyl-CoA + FADH2 (R03777, EC 1.3.8.7). Catalysed by acyl-CoA dehydrogenase: NUH86_20155.
Step 18: trans-Oct-2-enoyl-CoA <=> (S)-3-Hydroxyoctanoyl-CoA. (S)-3-Hydroxyoctanoyl-CoA <=> trans-Oct-2-enoyl-CoA + H2O (R04746, EC 4.2.1.17). Catalysed by enoyl-CoA hydratase: NUH86_07395.
Step 19: (S)-3-Hydroxyoctanoyl-CoA <=> 3-Oxooctanoyl-CoA. (S)-3-Hydroxyoctanoyl-CoA + NAD+ <=> 3-Oxooctanoyl-CoA + NADH + H+ (R04745, EC 1.1.1.35). Catalysed by 3-hydroxyacyl-CoA dehydrogenase: NUH86_06385, NUH86_17620, NUH86_24165.
Step 20: 3-Oxooctanoyl-CoA <=> Hexanoyl-CoA + Acetyl-CoA. Reaction R04747.
Step 21: Hexanoyl-CoA => trans-Hex-2-enoyl-CoA. Hexanoyl-CoA + FAD <=> trans-Hex-2-enoyl-CoA + FADH2 (R04751, EC 1.3.8.7). Catalysed by acyl-CoA dehydrogenase: NUH86_20155.
Step 22: trans-Hex-2-enoyl-CoA <=> (S)-Hydroxyhexanoyl-CoA. (S)-Hydroxyhexanoyl-CoA <=> trans-Hex-2-enoyl-CoA + H2O (R04749, EC 4.2.1.17). Catalysed by enoyl-CoA hydratase: NUH86_07395.
Step 23: (S)-Hydroxyhexanoyl-CoA <=> 3-Oxohexanoyl-CoA. (S)-Hydroxyhexanoyl-CoA + NAD+ <=> 3-Oxohexanoyl-CoA + NADH + H+ (R04748, EC 1.1.1.35). Catalysed by 3-hydroxyacyl-CoA dehydrogenase: NUH86_06385, NUH86_17620, NUH86_24165.
Step 24: 3-Oxohexanoyl-CoA <=> Butanoyl-CoA + Acetyl-CoA. Acetyl-CoA + Butanoyl-CoA <=> CoA + 3-Oxohexanoyl-CoA (R01177, EC 2.3.1.9). Catalysed by acetyl-CoA C-acetyltransferase: bktB (NUH86_04755), NUH86_05915.
Step 25: Butanoyl-CoA <=> Crotonoyl-CoA. Butanoyl-CoA + FAD <=> FADH2 + Crotonoyl-CoA (R01175, EC 1.3.8.7). Catalysed by acyl-CoA dehydrogenase: NUH86_20155.
Step 26: Crotonoyl-CoA <=> (S)-3-Hydroxybutanoyl-CoA. (S)-3-Hydroxybutanoyl-CoA <=> Crotonoyl-CoA + H2O (R03026, EC 4.2.1.17). Catalysed by enoyl-CoA hydratase: NUH86_07395.
Step 27: (S)-3-Hydroxybutanoyl-CoA <=> Acetoacetyl-CoA. (S)-3-Hydroxybutanoyl-CoA + NAD+ <=> Acetoacetyl-CoA + NADH + H+ (R01975, EC 1.1.1.35). Catalysed by 3-hydroxyacyl-CoA dehydrogenase: NUH86_06385, NUH86_17620, NUH86_24165.
Step 28: Acetoacetyl-CoA <=> Acetyl-CoA. 2 Acetyl-CoA <=> CoA + Acetoacetyl-CoA (R00238, EC 2.3.1.9). Catalysed by acetyl-CoA C-acetyltransferase: bktB, NUH86_05915.

Further reactions
* Acetyl-CoA => Malonyl-CoA. ATP + Acetyl-CoA + HCO3- <=> ADP + Orthophosphate + Malonyl-CoA (R00742, EC 6.4.1.2). Catalysed by acetyl-CoA carboxylase, biotin carboxylase subunit: accC (NUH86_12250); acetyl-CoA carboxylase carboxyl transferase subunit beta: accD (NUH86_06720); acetyl-CoA carboxylase biotin carboxyl carrier protein: accB (NUH86_12245).
* Malonyl-CoA => Malonyl-[acyl-carrier protein]. Malonyl-CoA + Acyl-carrier protein <=> CoA + Malonyl-[acyl-carrier protein] (R01626, EC 2.3.1.39). Catalysed by [acyl-carrier-protein] S-malonyltransferase: fabD (NUH86_01090).
* Hexadecanoyl-[acp] => 3-Oxostearoyl-[acp]. Hexadecanoyl-[acp] + Malonyl-[acyl-carrier protein] <=> 3-Oxostearoyl-[acp] + Acyl-carrier protein + CO2 (R07762, EC 2.3.1.179). Catalysed by 3-oxoacyl-[acyl-carrier-protein] synthase II: fabF.
* 3-Oxostearoyl-[acp] => (3R)-3-Hydroxyoctadecanoyl-[acyl-carrier protein]. 3-Oxostearoyl-[acp] + NADPH + H+ <=> (3R)-3-Hydroxyoctadecanoyl-[acyl-carrier protein] + NADP+ (R07763, EC 1.1.1.100). Catalysed by 3-oxoacyl-[acyl-carrier protein] reductase: fabG.
* (3R)-3-Hydroxyoctadecanoyl-[acyl-carrier protein] => (2E)-Octadecenoyl-[acp]. (3R)-3-Hydroxyoctadecanoyl-[acyl-carrier protein] <=> (2E)-Octadecenoyl-[acp] + H2O (R07764, EC 2.3.1.-, 4.2.1.-). Catalysed by 3-hydroxyacyl-[acyl-carrier-protein] dehydratase: fabZ.
* (2E)-Octadecenoyl-[acp] => Octadecanoyl-[acyl-carrier protein]. (2E)-Octadecenoyl-[acp] + NADH + H+ <=> Octadecanoyl-[acyl-carrier protein] + NAD+ (R07765, EC 1.3.1.9). Catalysed by enoyl-[acyl-carrier protein] reductase I: fabI.

Modules complete in this genome
* Fatty acid biosynthesis, elongation (M00083)
* beta-Oxidation (M00087)
